One subsystem of blankName (saracardoso/Metabolic_Models), a genome-scale metabolic model of Homo sapiens: 8 reactions and 9 genes.

- H2O + phosphatidylinositol-4,5-bisphosphate ⇌ 1-phosphatidyl-1D-myo-inositol-5-phosphate + Pi in the nucleus. Phosphatidylinositol-3,4-Bisphosphate 4-Phosphatase (EC 3.1.3.66), no gene assigned. PMID 11756679, 7556092, 7567999, 9295334, 9356448.
- 1-phosphatidyl-1D-myo-inositol-5-phosphate + H2O → PI pool + Pi in the nucleus. Phosphatidylinositol-3,4,5-Trisphosphate 3-Phosphatase (EC 3.1.3.67), no gene assigned. PMID 7556092, 9367831. Closed in the default model.
- H2O + PI pool → H+ + inositol + phosphatidate-LD-PI pool in the cytosol. Phospholipase D (EC 3.1.4.4), encoded by PLD2. PMID 3135804. Closed in the default model.
- H2O + PI pool → H+ + inositol + phosphatidate-LD-PI pool in the endoplasmic reticulum. Phospholipase D (EC 3.1.4.4), encoded by PLD1. PMID 3135804.
- H2O + phosphatidylinositol-4,5-bisphosphate ⇌ Pi + 1-phosphatidyl-1D-myo-inositol-5-phosphate in the mitochondria. Phosphatidylinositol-3,4-Bisphosphate 4-Phosphatase (EC 3.1.3.66), encoded by OXSM. PMID 11756679, 7556092, 7567999, 9295334, 9356448.
- ATP + 1-phosphatidyl-1D-myo-inositol-5-phosphate → ADP + H+ + phosphatidylinositol-4,5-bisphosphate in the mitochondria. 1-Phosphatidylinositol 4-Kinase (EC 2.7.1.67), encoded by PI4KB or PI4KA. PMID 10358929, 11493657, 7961848, 9211928.
- ATP + phosphatidylinositol-3,5-bisphosphate → ADP + H+ + phosphatidylinositol-3,4,5-trisphosphate in the endoplasmic reticulum. 1-Phosphatidylinositol-4-Phosphate 5-Kinase (EC 2.7.1.68), encoded by PIP4K2A or PIP4K2C or PIP4K2B. PMID 10231032, 10358929, 11493657, 9211928.
- H2O + phosphatidylinositol-3,4,5-trisphosphate ⇌ phosphatidylinositol-3,5-bisphosphate + Pi in the endoplasmic reticulum. Phosphatidylinositol-3,4,5-Trisphosphate 3-Phosphatase (EC 3.1.3.67), encoded by TPTE2. PMID 7556092.

Subsystem: Phosphatidylinositol phosphate metabolism